AGORA2 Enterococcus faecalis TX1341: Citric acid cycle
Organism: Enterococcus faecalis TX1341
5 reactions and 8 genes.

- Citrate → Acetate + Oxaloacetate in the cytosol. Citrate Lyase (EC 4.1.3.6), encoded by HMPREF9517_RS07990 or HMPREF9517_RS07995 or HMPREF9517_RS07985.
- L-malate + NAD+ ⇌ H+ + NADH + Oxaloacetate in the cytosol. Malate Dehydrogenase (EC 1.1.1.299, 1.1.1.37), encoded by 749514.3.1202_38.peg or 749514.3.2408_38.peg.
- ITP(3-) + Oxaloacetate → CO2 + IDP(3-) + Phosphoenolpyruvate in the cytosol. ITP oxaloacetate carboxy lyase adding ITP phosphoenolpyruvate forming, irreversible, encoded by HMPREF9517_RS07465 or WP_002359573.1.
- Fumarate + Ubiquinol-8 → Ubiquinone-8 + Succinate in the cytosol. fumarate reductase (EC 1.3.99.1), no gene assigned.
- FAD + Succinate ⇌ FADH2 + Fumarate in the cytosol. succinate dehydrogenase (EC 1.3.5.2), encoded by HMPREF9517_RS06995.

Genes: HMPREF9517_RS07990, HMPREF9517_RS07995, HMPREF9517_RS07985, 749514.3.1202_38.peg, 749514.3.2408_38.peg, HMPREF9517_RS07465, WP_002359573.1, HMPREF9517_RS06995